Pathway: Sulfur cycle - Mugil cephalus (flathead mullet)
KEGG pathway mcep01320
Organism: Mugil cephalus (flathead mullet) (Eukaryotes > Animals > Fishes > other Teleostei)
Projected from a reference pathway through KEGG orthologs, so not all of it need apply to this organism.
Class: Pathway map

[Reactions]
* Sulfate => Adenylyl sulfate. ATP + Sulfate <=> Diphosphate + Adenylyl sulfate (R00529, EC 2.7.7.4). Catalysed by 3'-phosphoadenosine 5'-phosphosulfate synthase: papss1 (125004221), 125019127.
* Adenylyl sulfate => 3'-Phosphoadenylyl sulfate. ATP + Adenylyl sulfate <=> ADP + 3'-Phosphoadenylyl sulfate (R00509, EC 2.7.1.25). Catalysed by 3'-phosphoadenosine 5'-phosphosulfate synthase: papss1, 125019127.
